# Cardiolipin Biosynthesis CL(a-13:0/i-13:0/i-21:0/18:2(9Z,11Z))[rac] (PW387371)

Organism: Homo sapiens
Category: Metabolic

## Description
Cardiolipin (CL) is an important component of the inner mitochondrial membrane where it constitutes about 20% of the total lipid composition. It is essential for the optimal function of numerous enzymes that are involved in mitochondrial energy metabolism (Wikipedia). Cardiolipin biosynthesis occurs mainly in the mitochondria, but there also exists an alternative synthesis route for CDP-diacylglycerol that takes place in the endoplasmic reticulum. This second route may supplement this pathway. All membrane-localized enzymes are coloured dark green in the image. First, dihydroxyacetone phosphate (or glycerone phosphate) from glycolysis is used by the cytosolic enzyme glycerol-3-phosphate dehydrogenase [NAD(+)] to synthesize sn-glycerol 3-phosphate. Second, the mitochondrial outer membrane enzyme glycerol-3-phosphate acyltransferase esterifies an acyl-group to the sn-1 position of sn-glycerol 3-phosphate to form 1-acyl-sn-glycerol 3-phosphate (lysophosphatidic acid or LPA). Third, the enzyme 1-acyl-sn-glycerol-3-phosphate acyltransferase converts LPA into phosphatidic acid (PA or 1,2-diacyl-sn-glycerol 3-phosphate) by esterifying an acyl-group to the sn-2 position of the glycerol backbone. PA is then transferred to the inner mitochondrial membrane to continue cardiolipin synthesis. Fourth, magnesium-dependent phosphatidate cytidylyltransferase catalyzes the conversion of PA into CDP-diacylglycerol. Fifth, CDP-diacylglycerol--glycerol-3-phosphate 3-phosphatidyltransferase synthesizes phosphatidylglycerophosphate (PGP). Sixth, phosphatidylglycerophosphatase and protein-tyrosine phosphatase dephosphorylates PGP to form phosphatidylglycerol (PG). Last, cardiolipin synthase catalyzes the synthesis of cardiolipin by transferring a phosphatidyl group from a second CDP-diacylglycerol to PG. It requires a divalent metal cation cofactor.

## Reactions among these elements
1. Dihydroxyacetone phosphate + NADH => Glycerol 3-phosphate + NAD; catalyst: Glycerol-3-phosphate dehydrogenase [NAD(+)], cytoplasmic (GPD1)
2. Anteisotridecanoyl-CoA + Glycerol 3-phosphate => Coenzyme A + LysoPA(a-13:0/0:0); catalyst: Glycerol-3-phosphate acyltransferase (GPAM)
3. LysoPA(a-13:0/0:0) + Isotridecanoyl-CoA => PA(a-13:0/i-13:0) + Coenzyme A; catalyst: 1-Acyl-sn-glycerol-3-phosphate acyltransferase epsilon (AGPAT5)
4. Cytidine triphosphate + PA(a-13:0/i-13:0) => Pyrophosphate + CDP-DG(a-13:0/i-13:0); catalyst: Phosphatidate cytidylyltransferase 2 (CDS2)
5. CDP-DG(a-13:0/i-13:0) + Glycerol 3-phosphate => PGP(a-13:0/i-13:0) + Cytidine monophosphate; catalyst: CDP-diacylglycerol--glycerol-3-phosphate 3-phosphatidyltransferase, mitochondrial (PGS1)

## Proteins
Glycerol-3-phosphate dehydrogenase [NAD(+)], cytoplasmic (GPD1, P21695); 1-Acyl-sn-glycerol-3-phosphate acyltransferase epsilon (AGPAT5, Q9NUQ2); Phosphatidate cytidylyltransferase 2 (CDS2, O95674); CDP-diacylglycerol--glycerol-3-phosphate 3-phosphatidyltransferase, mitochondrial (PGS1, Q32NB8); Phosphatidylglycerophosphatase and protein-tyrosine phosphatase 1 (PTPMT1, Q8WUK0); Cardiolipin synthase (CRLS1, Q9UJA2); Glycerol-3-phosphate acyltransferase

## Genes in the diagram
GPAM

## Metabolites
Anteisotridecanoyl-CoA; CDP-DG(a-13:0/i-13:0); CDP-DG(i-21:0/18:2(9Z,11Z)); Coenzyme A; Cytidine monophosphate; Cytidine triphosphate; Dihydroxyacetone phosphate; Glycerol 3-phosphate; Hydrogen Ion; Isotridecanoyl-CoA; LysoPA(a-13:0/0:0); NAD; NADH; PA(a-13:0/i-13:0); PG(16:0/16:0); PGP(a-13:0/i-13:0); Phosphate; Pyrophosphate; Water

## References
PMID 16678169, PMID 21173190, PMID 18238778, PMID 16460752